Ubiquinone and other terpenoid-quinone biosynthesis in Microlunatus phosphovorus (strain ATCC 700054 / DSM 10555 / JCM 9379 / NBRC 101784 / NCIMB 13414 / VKM Ac-1990 / NM-1)
Subsystem of Path2Models BMID000000141868, a genome-scale metabolic model of Microlunatus phosphovorus (strain ATCC 700054 / DSM 10555 / JCM 9379 / NBRC 101784 / NCIMB 13414 / VKM Ac-1990 / NM-1). It holds 15 reactions and 23 genes.
The model assigns no subsystems; reactions are grouped by the KEGG pathway of their KEGG reaction, so a group may be only a fragment of its pathway. Arrows are two-way because the pipeline did not curate directions.

reaction | equation | compartment | EC | gene rule | PMID
4-(2-carboxyphenyl)-4-oxobutanoyl-CoA dehydratase (cyclizing) | H2O + 1,4-dihydroxy-2-naphthoyl-CoA(4-) <=> H(+) + 4-(2'-carboxyphenyl)-4-oxobutyryl-CoA | intracellular | 4.1.3.36 | MLP_50840 or MetaCyc_GHBY_5114_MONOMER | -
O-Succinylbenzoate:CoA ligase (AMP-forming) | diphosphate(3-) + AMP + 4-(2'-carboxyphenyl)-4-oxobutyryl-CoA <=> CoA + 2-succinatobenzoate + ATP | intracellular | 6.2.1.26 | MLP_07700 or MetaCyc_GHBY_778_MONOMER | -
(1R,6R)-6-hydroxy-2-succinylcyclohexa-2,4-diene-1-carboxylate hydrolyase (2-succinylbenzoate-forming) | 2-succinatobenzoate + H2O <=> (1R,6R)-2-(3-carboxylatopropanoyl)-6-hydroxycyclohexa-2,4-diene-1-carboxylate | intracellular | 4.2.1.113 | MLP_07600 or MLP_07710 or MetaCyc_GHBY_768_MONOMER or MetaCyc_GHBY_779_MONOMER | -
2-succinyl-6-hydroxy-2,4-cyclohexadiene-1-carboxylate synthase | (1R,6R)-2-(3-carboxylatopropanoyl)-6-hydroxycyclohexa-2,4-diene-1-carboxylate + pyruvate <=> 2-succinyl-5-enolpyruvyl-6-hydroxy-3-cyclohexene-1-carboxylate | intracellular | 4.2.99.20 | MetaCyc_GHBY_780_MONOMER | -
2-succinyl-5-enolpyruvyl-6-hydroxy-3-cyclohexene-1-carboxylate synthase | H(+) + 2-oxoglutarate + isochorismate(2-) <=> CO(2) + 2-succinyl-5-enolpyruvyl-6-hydroxy-3-cyclohexene-1-carboxylate | intracellular | 2.2.1.9 | MLP_07720 or MetaCyc_GHBY_780_MONOMER | -
4-Hydroxyphenylpyruvate:oxygen oxidoreductase (hydroxylating,decarboxylating) | CO(2) + homogentisate <=> 3-(4-hydroxyphenyl)pyruvate + dioxygen | intracellular | 1.13.11.27 | MLP_39040 or MetaCyc_GHBY_3931_MONOMER | -
L-tyrosine:2-oxoglutarate aminotransferase | 2-oxoglutarate + L-tyrosine zwitterion <=> 3-(4-hydroxyphenyl)pyruvate + L-glutamate | intracellular | 2.6.1.1, 2.6.1.5, 2.6.1.57, 2.6.1.9 | MLP_19820 or MLP_19830 or MLP_28550 or MLP_48240 or MetaCyc_GHBY_4850_MONOMER | -
all-trans-polyprenyl diphosphate:1,4-dihydroxy-2-naphthoate polyprenyltransferase | 1,4-dihydroxy-2-naphthoate + all-trans-Octaprenyl diphosphate <=> diphosphate(3-) + CO(2) + 2-Demethylmenaquinone | intracellular | 2.5.1.74 | MLP_07690 | -
S-adenosyl-L-methione:demethylmenaquinone methyltransferase | H(+) + S-adenosyl-L-homocysteine + Menaquinone <=> S-adenosyl-L-methionine + 2-Demethylmenaquinone | intracellular | 2.1.1.163 | MLP_07910 | -
R06859 | H(+) + Phylloquinone + S-adenosyl-L-homocysteine <=> S-adenosyl-L-methionine + demethylphylloquinone | intracellular | 2.1.1.163 | MLP_07910 | -
R06858 | 1,4-dihydroxy-2-naphthoate + Phytyl diphosphate <=> diphosphate(3-) + CO(2) + demethylphylloquinone | intracellular | 2.5.1.- | MLP_07690 | -
R08774 | S-adenosyl-L-homocysteine + 2-Polyprenyl-3-methyl-6-methoxy-1,4-benzoquinone <=> S-adenosyl-L-methionine + 2-Polyprenyl-6-methoxy-1,4-benzoquinone | intracellular | 2.1.1.201 | MLP_07910 | -
methyltransferase | H(+) + S-adenosyl-L-homocysteine + 2-Octaprenyl-3-methyl-6-methoxy-1,4-benzoquinone <=> S-adenosyl-L-methionine + 6-methoxy-2-octaprenyl-1,4-benzoquinone | intracellular | 2.1.1.163, 2.1.1.201 | MLP_07910 | -
chorismate hydroxymutase | chorismate(2-) <=> isochorismate(2-) | intracellular | 5.4.4.2, 5.4.99.6 | MLP_07950 or MLP_27440 or MetaCyc_GHBY_803_MONOMER or MetaCyc_GHBY_2766_MONOMER | -
1,4-dihydroxy-2-naphthoyl-CoA hydrolase | H2O + 1,4-dihydroxy-2-naphthoyl-CoA(4-) <=> H(+) + CoA + 1,4-dihydroxy-2-naphthoate | intracellular | 3.1.2.28 | - | -

Genes: MLP_50840, MetaCyc_GHBY_5114_MONOMER, MLP_07700, MetaCyc_GHBY_778_MONOMER, MLP_07600, MLP_07710, MetaCyc_GHBY_768_MONOMER, MetaCyc_GHBY_779_MONOMER, MLP_07720, MetaCyc_GHBY_780_MONOMER, MLP_07950, MLP_27440, MetaCyc_GHBY_803_MONOMER, MetaCyc_GHBY_2766_MONOMER, MLP_39040, MetaCyc_GHBY_3931_MONOMER, MLP_07910, MLP_07690, MLP_19820, MLP_19830, MLP_28550, MLP_48240, MetaCyc_GHBY_4850_MONOMER